A KEGG organism pathway
Organism: Taylorella asinigenitalis 14/45 (Prokaryotes > Bacteria > Betaproteobacteria > Taylorella)
Projected from a reference pathway through KEGG orthologs, so not all of it need apply to this organism.

Reaction sequence 1:
1) D-Fructose 6-phosphate => D-Glucosamine 6-phosphate. L-Glutamine + D-Fructose 6-phosphate <=> L-Glutamate + D-Glucosamine 6-phosphate (R00768, EC 2.6.1.16). Catalysed by glutamine---fructose-6-phosphate transaminase (isomerizing): KUM_0486, glmS (KUM_1122).
2) D-Glucosamine 6-phosphate => alpha-D-Glucosamine 1-phosphate. alpha-D-Glucosamine 1-phosphate <=> D-Glucosamine 6-phosphate (R02060, EC 5.4.2.10). Catalysed by phosphoglucosamine mutase: glmM (KUM_0684).
3) alpha-D-Glucosamine 1-phosphate => N-Acetyl-alpha-D-glucosamine 1-phosphate. Acetyl-CoA + alpha-D-Glucosamine 1-phosphate <=> CoA + N-Acetyl-alpha-D-glucosamine 1-phosphate (R05332, EC 2.3.1.157). Catalysed by bifunctional UDP-N-acetylglucosamine pyrophosphorylase / glucosamine-1-phosphate N-acetyltransferase: glmU (KUM_1275).
4) N-Acetyl-alpha-D-glucosamine 1-phosphate => UDP-N-acetyl-alpha-D-glucosamine. UTP + N-Acetyl-alpha-D-glucosamine 1-phosphate <=> Diphosphate + UDP-N-acetyl-alpha-D-glucosamine (R00416, EC 2.7.7.23). Catalysed by bifunctional UDP-N-acetylglucosamine pyrophosphorylase / glucosamine-1-phosphate N-acetyltransferase: glmU.
5) UDP-N-acetyl-alpha-D-glucosamine => UDP-N-acetyl-3-(1-carboxyvinyl)-D-glucosamine. Phosphoenolpyruvate + UDP-N-acetyl-alpha-D-glucosamine <=> UDP-N-acetyl-3-(1-carboxyvinyl)-D-glucosamine + Orthophosphate (R00660, EC 2.5.1.7). Catalysed by UDP-N-acetylglucosamine 1-carboxyvinyltransferase: murA (KUM_1109).
6) UDP-N-acetyl-3-(1-carboxyvinyl)-D-glucosamine => UDP-N-acetylmuramate. UDP-N-acetylmuramate + NAD+ <=> UDP-N-acetyl-3-(1-carboxyvinyl)-D-glucosamine + NADH + H+ (R03191, EC 1.3.1.98). Catalysed by UDP-N-acetylmuramate dehydrogenase: murB (KUM_0697). Alternatively: UDP-N-acetylmuramate + NADP+ <=> UDP-N-acetyl-3-(1-carboxyvinyl)-D-glucosamine + NADPH + H+ (R03192, EC 1.3.1.98). Catalysed by UDP-N-acetylmuramate dehydrogenase: murB.

Reaction sequence 2:
1) D-Ribulose 5-phosphate => D-Arabinose 5-phosphate. D-Arabinose 5-phosphate <=> D-Ribulose 5-phosphate (R01530, EC 5.3.1.13). Catalysed by arabinose-5-phosphate isomerase: KUM_1386.
2) D-Arabinose 5-phosphate => 3-Deoxy-D-manno-octulosonate 8-phosphate. 3-Deoxy-D-manno-octulosonate 8-phosphate + Orthophosphate <=> Phosphoenolpyruvate + D-Arabinose 5-phosphate + H2O (R03254, EC 2.5.1.55). Catalysed by 2-dehydro-3-deoxyphosphooctonate aldolase (KDO 8-P synthase): KUM_1350.
3) 3-Deoxy-D-manno-octulosonate 8-phosphate => 3-Deoxy-D-manno-octulosonate. 3-Deoxy-D-manno-octulosonate 8-phosphate + H2O <=> 3-Deoxy-D-manno-octulosonate + Orthophosphate (R03350, EC 3.1.3.45). Catalysed by 3-deoxy-D-manno-octulosonate 8-phosphate phosphatase (KDO 8-P phosphatase): kdsC (KUM_1385).
4) 3-Deoxy-D-manno-octulosonate => CMP-3-deoxy-D-manno-octulosonate. CTP + 3-Deoxy-D-manno-octulosonate <=> Diphosphate + CMP-3-deoxy-D-manno-octulosonate (R03351, EC 2.7.7.38). Catalysed by 3-deoxy-manno-octulosonate cytidylyltransferase (CMP-KDO synthetase): kdsB (KUM_0133).

Reaction sequence 3:
1) 1,6-Anhydro-N-acetyl-beta-muramate => N-Acetylmuramic acid 6-phosphate. ATP + 1,6-Anhydro-N-acetyl-beta-muramate + H2O <=> ADP + N-Acetylmuramic acid 6-phosphate (R12755, EC 2.7.1.170). Catalysed by anhydro-N-acetylmuramic acid kinase: anmK (KUM_1020).
2) N-Acetylmuramic acid 6-phosphate => N-Acetylmuramate. N-Acetylmuramic acid 6-phosphate + H2O <=> N-Acetylmuramate + Orthophosphate (R11785, EC 3.1.3.105). Catalysed by N-acetyl-D-muramate 6-phosphate phosphatase: KUM_0422.
3) N-Acetylmuramate => N-Acetylmuramic acid alpha-1-phosphate. N-Acetylmuramate + ATP <=> N-Acetylmuramic acid alpha-1-phosphate + ADP (R11024, EC 2.7.1.221). Catalysed by N-acetylmuramate 1-kinase: KUM_0601.
4) N-Acetylmuramic acid alpha-1-phosphate => UDP-N-acetylmuramate. N-Acetylmuramic acid alpha-1-phosphate + UTP <=> UDP-N-acetylmuramate + Diphosphate (R11025, EC 2.7.7.99). Catalysed by N-acetyl-alpha-D-muramate 1-phosphate uridylyltransferase: KUM_0600.

Reaction sequence 4 (genes listed for only part of it):
1) Sedoheptulose 7-phosphate <=> D-glycero-beta-D-manno-Heptose 7-phosphate (R05645, EC 5.3.1.28). Catalysed by D-sedoheptulose 7-phosphate isomerase: KUM_1375.
2) D-glycero-beta-D-manno-Heptose 7-phosphate => D-glycero-beta-D-manno-Heptose 1,7-bisphosphate. ATP + D-glycero-beta-D-manno-Heptose 7-phosphate <=> ADP + D-glycero-beta-D-manno-Heptose 1,7-bisphosphate (R05646, EC 2.7.1.167). Catalysed by D-glycero-beta-D-manno-heptose-7-phosphate kinase: rfaE (KUM_0410).
3) D-glycero-beta-D-manno-Heptose 1,7-bisphosphate => D-glycero-beta-D-manno-Heptose 1-phosphate. D-glycero-beta-D-manno-Heptose 1,7-bisphosphate + H2O <=> D-glycero-beta-D-manno-Heptose 1-phosphate + Orthophosphate (R05647, EC 3.1.3.82). Catalysed by D-glycero-D-manno-heptose 1,7-bisphosphate phosphatase: KUM_0607.
4) D-glycero-beta-D-manno-Heptose 1-phosphate => ADP-D-glycero-beta-D-manno-heptose. ATP + D-glycero-beta-D-manno-Heptose 1-phosphate <=> Diphosphate + ADP-D-glycero-beta-D-manno-heptose (R05644, EC 2.7.7.70). Catalysed by D-glycero-beta-D-manno-heptose 1-phosphate adenylyltransferase: rfaE (KUM_1394).
5) ADP-D-glycero-beta-D-manno-heptose => ADP-L-glycero-beta-D-manno-heptose. Reaction R05176. No gene is listed for this step.

Reaction sequence 5 (genes listed for only part of it):
1) alpha-D-Glucose => alpha-D-Glucose 6-phosphate. Reaction R01786 or R02189. No gene is listed for this step.
2) alpha-D-Glucose 6-phosphate => D-Glucose 1-phosphate. D-Glucose 1-phosphate <=> alpha-D-Glucose 6-phosphate (R00959, EC 5.4.2.2). Catalysed by phosphomannomutase / phosphoglucomutase: KUM_1283.
3) D-Glucose 1-phosphate => UDP-glucose. UTP + D-Glucose 1-phosphate <=> Diphosphate + UDP-glucose (R00289, EC 2.7.7.9). Catalysed by UTP--glucose-1-phosphate uridylyltransferase: gtaB (KUM_0657).

Reaction sequence 6 (genes listed for only part of it):
1) Sedoheptulose 7-phosphate <=> D-glycero-alpha-D-manno-Heptose 7-phosphate (R09769, EC 5.3.1.28). Catalysed by D-sedoheptulose 7-phosphate isomerase: KUM_1375.
2) D-glycero-alpha-D-manno-Heptose 7-phosphate => D-glycero-alpha-D-manno-Heptose 1,7-bisphosphate. Reaction R09770. No gene is listed for this step.
3) D-glycero-alpha-D-manno-Heptose 1,7-bisphosphate => D-glycero-alpha-D-manno-Heptose 1-phosphate. D-glycero-alpha-D-manno-Heptose 1,7-bisphosphate + H2O <=> D-glycero-alpha-D-manno-Heptose 1-phosphate + Orthophosphate (R09771, EC 3.1.3.83). Catalysed by D-glycero-D-manno-heptose 1,7-bisphosphate phosphatase: KUM_0607.
4) D-glycero-alpha-D-manno-Heptose 1-phosphate => GDP-D-glycero-alpha-D-manno-heptose. Reaction R09772. No gene is listed for this step.

Reaction sequence 7 (genes listed for only part of it):
1) UDP-N-acetyl-alpha-D-glucosamine => UDP-N-acetyl-2-amino-2-deoxy-D-glucuronate. UDP-N-acetyl-alpha-D-glucosamine + 2 NAD+ + H2O <=> UDP-N-acetyl-2-amino-2-deoxy-D-glucuronate + 2 NADH + 2 H+ (R00421, EC 1.1.1.136). Catalysed by UDP-N-acetyl-D-glucosamine/UDP-N-acetyl-D-galactosamine dehydrogenase: wbpO (KUM_1284).
2) UDP-N-acetyl-2-amino-2-deoxy-D-glucuronate <=> UDP-N-acetyl-D-galactosaminuronic acid. Reaction R08706. No gene is listed for this step.
3) From the substrate of step 1: UDP-N-acetyl-alpha-D-glucosamine <=> UDP-N-acetyl-D-galactosamine. Reaction R00418. No gene is listed for this step.
4) UDP-N-acetyl-D-galactosamine => UDP-N-acetyl-D-galactosaminuronic acid. UDP-N-acetyl-D-galactosamine + 2 NAD+ + H2O <=> UDP-N-acetyl-D-galactosaminuronic acid + 2 NADH + 2 H+ (R06894, EC 1.1.1.-). Catalysed by UDP-N-acetyl-D-glucosamine/UDP-N-acetyl-D-galactosamine dehydrogenase: wbpO.

Further reactions:
- dTDP-glucose => dTDP-4-oxo-6-deoxy-D-glucose. dTDP-glucose <=> dTDP-4-oxo-6-deoxy-D-glucose + H2O (R06513, EC 4.2.1.46). Catalysed by dTDP-glucose 4,6-dehydratase: rfbB (KUM_0969).
- CDP-4-dehydro-6-deoxy-D-glucose => CDP-4-dehydro-3,6-dideoxy-D-glucose. CDP-4-dehydro-3,6-dideoxy-D-glucose + NAD+ + H2O <=> CDP-4-dehydro-6-deoxy-D-glucose + NADH + H+ (R03391, EC 1.17.1.1). Catalysed by CDP-4-dehydro-6-deoxyglucose reductase, E3: ascD (KUM_0886).
- CDP-4-dehydro-6-deoxy-D-glucose => CDP-4-dehydro-3,6-dideoxy-D-glucose. CDP-4-dehydro-3,6-dideoxy-D-glucose + NADP+ + H2O <=> CDP-4-dehydro-6-deoxy-D-glucose + NADPH + H+ (R03392, EC 1.17.1.1). Catalysed by CDP-4-dehydro-6-deoxyglucose reductase, E3: ascD.
- D-Mannose 6-phosphate <=> D-Mannose 1-phosphate (R01818, EC 5.4.2.8). Catalysed by phosphomannomutase / phosphoglucomutase: KUM_1283.
- dTDP-4-dehydro-beta-L-rhamnose => dTDP-L-rhamnose. dTDP-L-rhamnose + NADP+ <=> dTDP-4-dehydro-beta-L-rhamnose + NADPH + H+ (R02777, EC 1.1.1.133). Catalysed by dTDP-4-dehydrorhamnose reductase: rmlD (KUM_1207).
- alpha-D-Glucose 6-phosphate <=> D-Fructose 6-phosphate (R13199, EC 5.3.1.9). Catalysed by glucose-6-phosphate isomerase: pgi (KUM_0656).
- N-Acetyl-D-glucosamine => N-Acetyl-alpha-D-glucosamine 1-phosphate. N-Acetyl-D-glucosamine + ATP <=> N-Acetyl-alpha-D-glucosamine 1-phosphate + ADP (R08968, EC 2.7.1.162, 2.7.1.-). Catalysed by N-acetylmuramate 1-kinase: KUM_0601.

Name of this pathway: Biosynthesis of nucleotide sugars - Taylorella asinigenitalis 14/45
KEGG pathway tat01250
Class: Pathway map

Modules complete in this genome:
- CMP-KDO biosynthesis, ribulose-5P => CMP-KDO (M00063)
- UDP-GlcNAc biosynthesis, prokaryotes, Fru-6P => UDP-GlcNAc (M00909)
- UDP-MurNAc biosynthesis, Fru-6P => UDP-MurNAc (M00995)
- UDP-MurNAc biosynthesis, anhMurNAc => UDP-MurNAc (M00996)
